38347.3 (emmamglass/PATHGENN): superpathway of phospholipid biosynthesis I (bacteria)
Organism: Leptospira interrogans serovar Hardjo-prajitno
3 reactions.
The model file names no subsystems; reactions are grouped by the subsystem or pathway that their identifiers have in BiGG, VMH, KEGG or MetaCyc, so a group may be only a fragment of its pathway.

- strcoa + Glycerol-3-phosphate → 1-octadecanoyl-sn-glycerol 3-phosphate + CoA in the cytosol. Acyl-Coa:Sn-Glycerol-3-Phosphate 1-O-Acyltransferase (EC 2.3.1.15), no gene assigned.
- strcoa + 1-octadecanoyl-sn-glycerol 3-phosphate → CoA + (2R)-2,3-bis(octadecanoyloxy)propyl phosphate in the cytosol. 1-Acylglycerolphosphate Acyltransferase (EC 2.3.1.51), no gene assigned.
- (2R)-2,3-bis(octadecanoyloxy)propyl phosphate + CTP → PPi + CDP-1,2-dioctadecanoylglycerol in the cytosol. Cytidine Diphosphoglyceride Pyrophosphorylase (EC 2.7.7.41), no gene assigned.